A KEGG organism pathway
Organism: Lentilactobacillus buchneri NRRL B-30929 (Prokaryotes > Bacteria > Bacilli > Lentilactobacillus)
Derived from the reference map by orthology, which does not show that the pathway is active here.

## Genes
* Lbuc_1650: ABC-type transporter, periplasmic subunit family 3 [K02424]
* Lbuc_1022: RNA polymerase, sigma 70 subunit, RpoD subfamily [K03086]

This pathway is Flagellar assembly - Lentilactobacillus buchneri NRRL B-30929.
KEGG pathway lbh02040
Class: Cellular Processes > Cell motility
